Anaplerotic Reactions in an organism or community that the file does not name
Subsystem of bg11-EX_photon_e478.046-treatment_4h_36Context_Model (extrevaro/e-merlin), a genome-scale metabolic model of an organism or community that the file does not name. It holds 3 reactions and 3 genes.
The model file names no subsystems; reactions are grouped by the subsystem or pathway that their identifiers have in BiGG, VMH, KEGG or MetaCyc, so a group may be only a fragment of its pathway.

1. Malic enzyme (NADP) (ME2), EC 1.1.1.40
   NADP+ + L-Malate => NADPH + CO2 + Pyruvate  (cytosol)
   Genes: SGL_RS02305

2. Inorganic diphosphatase (PPA), EC 3.6.1.1
   H2O + Diphosphate => H+ + 2 Phosphate  (cytosol)
   Genes: SGL_RS11485

3. Phosphoenolpyruvate carboxylase (PPC), EC 4.1.1.31
   H2O + CO2 + Phosphoenolpyruvate => H+ + Phosphate + Oxaloacetate  (cytosol)
   Genes: SGL_RS11290

Genes: SGL_RS02305, SGL_RS11485, SGL_RS11290